One subsystem of AGORA2 Escherichia coli EC4437, a genome-scale metabolic model of Escherichia coli EC4437, version 2.01: 27 reactions and 36 genes.

1. 5-dehydro-D-gluconate reductase, EC 1.1.1.69
   5-Dehydro-D-gluconate + proton + Nicotinamide adenine dinucleotide phosphate - reduced ⇌ D-gluconate + Nicotinamide adenine dinucleotide phosphate  (cytosol)

2. gluconokinase, EC 2.7.1.12
   ATP + D-gluconate → 6-Phospho-D-gluconate + ADP + proton  (cytosol)
   Genes: (WP_000108330.1 or ECEC4437_RS04735) or (ECEC4437_RS04735 or WP_000108330.1)

3. 6-phosphogluconate dehydratase, EC 4.2.1.12
   6-Phospho-D-gluconate → 2-Dehydro-3-deoxy-D-gluconate 6-phosphate + Water  (cytosol)
   Genes: 1005533.3.2528_2.peg

4. 2-dehydro-3-deoxy-phosphogluconate aldolase, EC 4.1.2.14
   2-Dehydro-3-deoxy-D-gluconate 6-phosphate → Glyceraldehyde 3-phosphate + Pyruvate  (cytosol)

5. 2-Deoxy-D-ribose-5-phosphate acetaldehyde-lyase, EC 4.1.2.4
   2-deoxy-D-ribose 5-phosphate(2-) ⇌ Acetaldehyde + Glyceraldehyde 3-phosphate  (cytosol)
   Genes: ECEC4437_RS24445

6. Transaldolase, EC 2.2.1.2
   Glyceraldehyde 3-phosphate + Sedoheptulose 7-phosphate ⇌ D-Erythrose 4-phosphate + D-Fructose 6-phosphate  (cytosol)
   Genes: 1005533.3.220_41.peg or 1005533.3.3362_41.peg

7. Sedoheptulose 1,7-bisphosphate D-glyceraldehyde-3-phosphate-lyase, EC 4.1.2.13
   Sedoheptulose 1,7-bisphosphate ⇌ Dihydroxyacetone phosphate + D-Erythrose 4-phosphate  (cytosol)
   Genes: (ECEC4437_RS07165 or ECEC4437_RS30850) or ECEC4437_RS11680 or WP_000440775.1

8. Transketolase, EC 2.2.1.1
   D-Erythrose 4-phosphate + D-xylulose 5-phosphate(2-) ⇌ D-Fructose 6-phosphate + Glyceraldehyde 3-phosphate  (cytosol)
   Genes: 1005533.3.3363_42.peg or 1005533.3.3863_42.peg

9. D-xylulose-5-phosphate:thiamin diphosphate glycolaldehydetransferase
   proton + Thiamine diphosphate + D-xylulose 5-phosphate(2-) ⇌ alpha,beta-Dihydroxyethyl-ThDP + Glyceraldehyde 3-phosphate  (cytosol)
   Genes: WP_000006821.1

10. Transketolase, EC 2.2.1.1
   alpha-D-Ribose 5-phosphate + D-xylulose 5-phosphate(2-) ⇌ Glyceraldehyde 3-phosphate + Sedoheptulose 7-phosphate  (cytosol)
   Genes: 1005533.3.3363_42.peg or 1005533.3.3863_42.peg

11. ATPSedoheptulose 7-phosphate 1-phosphotransferase, EC 2.7.1.11
   ATP + Sedoheptulose 7-phosphate → ADP + proton + Sedoheptulose 1,7-bisphosphate  (cytosol)
   Genes: ECEC4437_RS02000

12. Phosphogluconate Dehydrogenase, EC 1.1.1.351, 1.1.1.44
   6-Phospho-D-gluconate + Nicotinamide adenine dinucleotide phosphate → Carbon dioxide + Nicotinamide adenine dinucleotide phosphate - reduced + D-ribulose 5-phosphate(2-)  (cytosol)
   Genes: 1005533.3.2762_18.peg

13. Ribulose 5-Phosphate 3-Epimerase, EC 5.1.3.1
   D-ribulose 5-phosphate(2-) ⇌ D-xylulose 5-phosphate(2-)  (cytosol)
   Genes: WP_000816280.1 or ECEC4437_RS05015

14. Ribose-5-Phosphate Isomerase, EC 5.3.1.6
   alpha-D-Ribose 5-phosphate ⇌ D-ribulose 5-phosphate(2-)  (cytosol)

15. Deoxyribokinase, EC 2.7.1.15
   ATP + 2-deoxy-D-ribose → 2-deoxy-D-ribose 5-phosphate(2-) + ADP + proton  (cytosol)
   Genes: WP_001300603.1 or WP_000621641.1 or ECEC4437_RS02765

16. 2-Deoxy-D-Ribose 1-Phosphate 1, 5-Phosphomutase Ec:5.4.2.7
   2-Deoxy-D-ribose 1-phosphate ⇌ 2-deoxy-D-ribose 5-phosphate(2-)  (cytosol)
   Genes: (WP_000816471.1 or ECEC4437_RS24435) or ECEC4437_RS00775

17. glucose 6-phosphate dehydrogenase
   D-Glucose 6-phosphate + Nicotinamide adenine dinucleotide phosphate → 6-phospho-D-glucono-1,5-lactone + proton + Nicotinamide adenine dinucleotide phosphate - reduced  (cytosol)
   Genes: ECEC4437_RS13235 or WP_000301737.1

18. 6-Phosphogluconolactonase, EC 3.1.1.31
   6-phospho-D-glucono-1,5-lactone + Water → 6-Phospho-D-gluconate + proton  (cytosol)
   Genes: 1005533.3.1024_32.peg

19. Glucose dehydrogenase (ubiquinone-8 as acceptor), periplasmatic
   D-glucose [periplasm] + Water [periplasm] + Ubiquinone-8 [cytosol] → D-gluconate [periplasm] + proton [periplasm] + Ubiquinol-8 [cytosol]

20. ATP:Sedoheptulose 1-Phosphotransferase, EC 2.7.1.3
   Sedoheptulose + ATP ⇌ Sedoheptulose 1-phosphate + ADP + proton  (cytosol)
   Genes: ECEC4437_RS01705

21. L-idonate 5-dehydrogenase, EC 1.1.1.264
   5-Dehydro-D-gluconate + proton + Nicotinamide adenine dinucleotide - reduced ⇌ L-Idonate + Nicotinamide adenine dinucleotide  (cytosol)

22. Phosphopentomutase, EC 5.4.2.-, 5.4.2.2, 5.4.2.7
   alpha-D-Ribose 1-phosphate ⇌ alpha-D-Ribose 5-phosphate  (cytosol)
   Genes: (WP_000816471.1 or ECEC4437_RS24435) or (WP_000775783.1 or ECEC4437_RS15890) or ECEC4437_RS00775

23. Phosphoribosylpyrophosphate Synthetase, EC 2.7.6.1
   ATP + alpha-D-Ribose 5-phosphate ⇌ AMP + proton + 5-Phospho-alpha-D-ribose 1-diphosphate  (cytosol)
   Genes: ECEC4437_RS16795 or WP_001298109.1

24. Ribokinase, EC 2.7.1.15
   ATP + D-ribose → ADP + proton + alpha-D-Ribose 5-phosphate  (cytosol)
   Genes: WP_001300603.1 or ECEC4437_RS02765 or WP_000621641.1

25. D-Ribulokinase, EC 2.7.1.47
   ATP + D-ribulose → ADP + proton + D-ribulose 5-phosphate(2-)  (cytosol)
   Genes: (WP_000951872.1 or ECEC4437_RS24025) or (ECEC4437_RS11645 or WP_001195634.1)

26. L-ribulokinase (L-ribulose), EC 2.7.1.16
   ATP + L-Ribulose → ADP + proton + L-Ribulose 5-phosphate  (cytosol)
   Genes: ECEC4437_RS24025 or WP_000951872.1

27. Xylulokinase, EC 2.7.1.17
   ATP + D-xylulose → ADP + proton + D-xylulose 5-phosphate(2-)  (cytosol)
   Genes: ECEC4437_RS03910

Subsystem: Pentose phosphate pathway